# Citrate cycle (TCA cycle) - Chlamydia psittaci MN
KEGG pathway cpsi00020
Organism: Chlamydia psittaci MN (Prokaryotes > Bacteria > Chlamydiota > Chlamydia)
Genes are placed on KEGG's reference pathway by orthology. The organism may not use every step.
Class: Metabolism > Carbohydrate metabolism

## Citrate cycle, second carbon oxidation, 2-oxoglutarate => oxaloacetate (module M00011, complete in this genome)
Step 1: 2-Oxoglutarate + Enzyme N6-(lipoyl)lysine => [Dihydrolipoyllysine-residue succinyltransferase] S-succinyldihydrolipoyllysine. 2-Oxoglutarate + Thiamin diphosphate <=> 3-Carboxy-1-hydroxypropyl-ThPP + CO2 (R00621, EC 1.2.4.2). Catalysed by 2-oxoglutarate dehydrogenase E1 component: sucA (B599_0455). Then: 3-Carboxy-1-hydroxypropyl-ThPP + Enzyme N6-(lipoyl)lysine <=> [Dihydrolipoyllysine-residue succinyltransferase] S-succinyldihydrolipoyllysine + Thiamin diphosphate (R03316, EC 1.2.4.2). Catalysed by 2-oxoglutarate dehydrogenase E1 component: sucA. Alternatively: 2-Oxoglutarate + Enzyme N6-(lipoyl)lysine <=> [Dihydrolipoyllysine-residue succinyltransferase] S-succinyldihydrolipoyllysine + CO2 (R01700, EC 1.2.4.2). Catalysed by 2-oxoglutarate dehydrogenase E1 component: sucA.
Step 2: [Dihydrolipoyllysine-residue succinyltransferase] S-succinyldihydrolipoyllysine <=> Succinyl-CoA + Enzyme N6-(dihydrolipoyl)lysine. Succinyl-CoA + Enzyme N6-(dihydrolipoyl)lysine <=> CoA + [Dihydrolipoyllysine-residue succinyltransferase] S-succinyldihydrolipoyllysine (R02570, EC 2.3.1.61). Catalysed by 2-oxoglutarate dehydrogenase E2 component (dihydrolipoamide succinyltransferase): B599_0246, sucB (B599_0456).
Step 3: Enzyme N6-(dihydrolipoyl)lysine <=> Enzyme N6-(lipoyl)lysine. Enzyme N6-(dihydrolipoyl)lysine + NAD+ <=> Enzyme N6-(lipoyl)lysine + NADH + H+ (R07618, EC 1.8.1.4). Catalysed by dihydrolipoyl dehydrogenase: lpdA (B599_0999).
Step 4: Succinyl-CoA <=> Succinate. ATP + Succinate + CoA <=> ADP + Orthophosphate + Succinyl-CoA (R00405, EC 6.2.1.5). Catalysed by succinyl-CoA synthetase alpha subunit: sucD (B599_0838); succinyl-CoA synthetase beta subunit: sucC (B599_0839).
Step 5: Succinate <=> Fumarate. Quinone + Succinate <=> Hydroquinone + Fumarate (R02164, EC 1.3.5.1). Catalysed by succinate dehydrogenase flavoprotein subunit: sdhA (B599_1036); succinate dehydrogenase iron-sulfur subunit: B599_1035; succinate dehydrogenase cytochrome b subunit: B599_1037.
Step 6: Fumarate <=> (S)-Malate. (S)-Malate <=> Fumarate + H2O (R01082, EC 4.2.1.2). Catalysed by fumarate hydratase, class II: fumC (B599_0801).
Step 7: (S)-Malate <=> Oxaloacetate. (S)-Malate + NAD+ <=> Oxaloacetate + NADH + H+ (R00342, EC 1.1.1.37). Catalysed by malate dehydrogenase: mdh (B599_0786).

## Pyruvate oxidation, pyruvate => acetyl-CoA (module M00307, complete in this genome)
Step 1: Pyruvate + Thiamin diphosphate => 2-(alpha-Hydroxyethyl)thiamine diphosphate. Pyruvate + Thiamin diphosphate <=> 2-(alpha-Hydroxyethyl)thiamine diphosphate + CO2 (R00014, EC 1.2.4.1). Catalysed by pyruvate dehydrogenase E1 component subunit alpha: pdhA (B599_0517); pyruvate dehydrogenase E1 component subunit beta: pdhB (B599_0516).
Step 2: 2-(alpha-Hydroxyethyl)thiamine diphosphate + Enzyme N6-(lipoyl)lysine <=> [Dihydrolipoyllysine-residue acetyltransferase] S-acetyldihydrolipoyllysine + Thiamin diphosphate (R03270, EC 1.2.4.1). Catalysed by pyruvate dehydrogenase E1 component subunit alpha: pdhA; pyruvate dehydrogenase E1 component subunit beta: pdhB.
Step 3: [Dihydrolipoyllysine-residue acetyltransferase] S-acetyldihydrolipoyllysine <=> Acetyl-CoA + Enzyme N6-(dihydrolipoyl)lysine. Acetyl-CoA + Enzyme N6-(dihydrolipoyl)lysine <=> CoA + [Dihydrolipoyllysine-residue acetyltransferase] S-acetyldihydrolipoyllysine (R02569, EC 2.3.1.12). Catalysed by pyruvate dehydrogenase E2 component (dihydrolipoyllysine-residue acetyltransferase): B599_0515.
  Alternative to steps 1-3: Pyruvate => Acetyl-CoA. Pyruvate + CoA + NAD+ <=> Acetyl-CoA + CO2 + NADH + H+ (R00209, EC 1.2.1.104). Catalysed by pyruvate dehydrogenase E1 component subunit alpha: pdhA; pyruvate dehydrogenase E1 component subunit beta: pdhB; dihydrolipoyl dehydrogenase: lpdA; pyruvate dehydrogenase E2 component (dihydrolipoyllysine-residue acetyltransferase): B599_0515.
Step 4: Enzyme N6-(dihydrolipoyl)lysine <=> Enzyme N6-(lipoyl)lysine. Reaction R07618 (lpdA), as in step 3 of module M00011.

## Further reactions
  Oxaloacetate => Phosphoenolpyruvate. GTP + Oxaloacetate <=> GDP + Phosphoenolpyruvate + CO2 (R00431, EC 4.1.1.32). Catalysed by phosphoenolpyruvate carboxykinase (GTP): B599_0981.
  Oxaloacetate => Phosphoenolpyruvate. ITP + Oxaloacetate <=> IDP + Phosphoenolpyruvate + CO2 (R00726, EC 4.1.1.32). Catalysed by phosphoenolpyruvate carboxykinase (GTP): B599_0981.

## Modules complete in this genome
  Citrate cycle, second carbon oxidation, 2-oxoglutarate => oxaloacetate (M00011)
  Pyruvate oxidation, pyruvate => acetyl-CoA (M00307)
